28035.8 (emmamglass/ProbioticsAndWomensHealth): Chloroalkane and chloroalkene degradation
Organism: Staphylococcus lugdunensis
7 reactions and 9 genes.
The model file names no subsystems; reactions are grouped by the subsystem or pathway that their identifiers have in BiGG, VMH, KEGG or MetaCyc, so a group may be only a fragment of its pathway.
Gene identifiers with a prefix, such as metf:CFE53_03355, appear to be sequence matches in KEGG and can belong to other species.

reaction | equation | compartment | EC | gene rule | PMID
Reduced Ferredoxin:Acetylene Oxidoreductase (Atp-Hydrolysing) | Ethyne + H2O + ATP + H+ + Reducedferredoxin ⇌ Ethylene + ADP + Phosphate + Oxidizedferredoxin | cytosol | 1.18.6.1 | metf:CFE53_03355 | -
Chloroacetaldehyde:NAD+ oxidoreductase | 2-Chloroethanal + H2O + NAD ⇌ Chloroacetic acid + NADH + 2 H+ | cytosol | 1.2.1.-, 1.2.1.3 | slg:SLGD_00479 or slg:SLGD_00902 or slg:SLGD_01007 | -
cis-1,3-Dichloropropene chlorohydrolase | cis-1,3-Dichloropropene + H2O ⇌ H+ + Cl- + cis-3-Chloro-2-propene-1-ol | cytosol | 3.8.1.5 | dia:Dtpsy_1592 | -
1,2-Dichloroethane halidohydrolase | Dutch liquid + H2O ⇌ 2-Chloroethanol + H+ + Cl- | cytosol | 3.8.1.5 | dia:Dtpsy_1592 | -
trans-1,3-Dichloropropene chlorohydrolase | trans-1,3-Dichloropropene + H2O ⇌ trans-3-Chloro-2-propene-1-ol + H+ + Cl- | cytosol | 3.8.1.5 | dia:Dtpsy_1592 | -
cis-3-Chloro-2-propene-1-ol:NAD+ oxidoreductase | cis-3-Chloro-2-propene-1-ol + NAD ⇌ cis-3-Chloroallyl aldehyde + NADH + H+ | cytosol | 1.1.1.1 | std:SPPN_10495 or reh:H16_B1699 or efa:EF0111 or slg:SLGD_02225 | -
rxn06890 | H2O + cis-3-Chloroallyl aldehyde → cis-3-Chloroacrylic acid + 3 H+ | cytosol | 1.2.1.3 | slg:SLGD_00479 or slg:SLGD_00902 or slg:SLGD_01007 | -

Genes: std:SPPN_10495, reh:H16_B1699, efa:EF0111, slg:SLGD_02225, metf:CFE53_03355, slg:SLGD_00479, slg:SLGD_00902, slg:SLGD_01007, dia:Dtpsy_1592